C_beijerinckii_13821 (DriesClose/Validation-PaRMMoSaHN): ethylene biosynthesis II (microbes)
Organism: an organism or community that the file does not name
7 reactions and 3 genes.

1. L-Glutamate 5-semialdehyde:NAD+ oxidoreductase, EC 1.2.1.88, 1.5.1.12
   H2O + NAD + L-Glutamate5-semialdehyde -> 2 H+ + NADH + L-Glutamate  (cytosol)
   Genes: EGBHEG_04120 or EGBHEG_26430 or EGBHEG_26450

2. L-glutamate 5-semialdehyde dehydratase (spontaneous)
   L-Glutamate5-semialdehyde -> H2O + H+ + 1-Pyrroline-5-carboxylate  (cytosol)

3. (S)-1-pyrroline-5-carboxylate:NAD+ oxidoreductase, EC 1.2.1.88, 1.5.1.12
   2 H2O + NAD + 1-Pyrroline-5-carboxylate -> H+ + NADH + L-Glutamate  (cytosol)
   Genes: EGBHEG_04120 or EGBHEG_26430 or EGBHEG_26450

4. (S)-1-pyrroline-5-carboxylate:NADP+ oxidoreductase, EC 1.2.1.88, 1.5.1.12
   2 H2O + NADP + 1-Pyrroline-5-carboxylate -> H+ + L-Glutamate + NADPH  (cytosol)
   Genes: EGBHEG_04120 or EGBHEG_26430 or EGBHEG_26450

5. L-1-Pyrroline-3-hydroxy-5-carboxylate:NAD+ oxidoreductase, EC 1.2.1.88, 1.5.1.12
   2 H2O + NAD + 3-Hydroxy-L-1-pyrroline-5-carboxylate <-> H+ + NADH + 4-Hydroxy-L-glutamate  (cytosol)
   Genes: EGBHEG_04120 or EGBHEG_26430 or EGBHEG_26450

6. L-1-Pyrroline-3-hydroxy-5-carboxylate:NADP+ oxidoreductase, EC 1.2.1.88, 1.5.1.12
   2 H2O + NADP + 3-Hydroxy-L-1-pyrroline-5-carboxylate <-> H+ + NADPH + 4-Hydroxy-L-glutamate  (cytosol)
   Genes: EGBHEG_04120 or EGBHEG_26430 or EGBHEG_26450

7. L-erythro-4-Hydroxyglutamate:NAD+ oxidoreductase, EC 1.2.1.88, 1.5.1.12
   2 H+ + NADH + 4-Hydroxy-L-glutamate <-> H2O + NAD + L-4-Hydroxyglutamatesemialdehyde  (cytosol)
   Genes: EGBHEG_04120 or EGBHEG_26430 or EGBHEG_26450